One subsystem of iCG875 (xueliang20/MPECMM), a genome-scale metabolic model of Corynebacterium glutamicum ATCC 13032: 9 reactions.
The model file names no subsystems; reactions are grouped by the subsystem or pathway that their identifiers have in BiGG, VMH, KEGG or MetaCyc, so a group may be only a fragment of its pathway.

reaction | equation | compartment | EC | gene rule | PMID
Fatty acid biosynthesis (n-C12:0) | Decanoyl-ACP (n-C10:0ACP) + 3 H+ + Malonyl-[acyl-carrier protein] + 2 Nicotinamide adenine dinucleotide phosphate - reduced → acyl carrier protein + CO2 + Dodecanoyl-ACP (n-C12:0ACP) + H2O + 2 Nicotinamide adenine dinucleotide phosphate | cytosol | - | - | -
Fatty acid biosynthesis (n-C14:0) | Dodecanoyl-ACP (n-C12:0ACP) + 3 H+ + Malonyl-[acyl-carrier protein] + 2 Nicotinamide adenine dinucleotide phosphate - reduced → acyl carrier protein + CO2 + H2O + Myristoyl-ACP (n-C14:0ACP) + 2 Nicotinamide adenine dinucleotide phosphate | cytosol | - | - | -
Fatty acid biosynthesis (n-C16:0) | 3 H+ + Malonyl-[acyl-carrier protein] + Myristoyl-ACP (n-C14:0ACP) + 2 Nicotinamide adenine dinucleotide phosphate - reduced → acyl carrier protein + CO2 + H2O + 2 Nicotinamide adenine dinucleotide phosphate + Palmitoyl-ACP (n-C16:0ACP) | cytosol | - | - | -
Fatty acid biosynthesis (n-C18:0) | 3 H+ + Malonyl-[acyl-carrier protein] + 2 Nicotinamide adenine dinucleotide phosphate - reduced + Palmitoyl-ACP (n-C16:0ACP) → acyl carrier protein + CO2 + H2O + 2 Nicotinamide adenine dinucleotide phosphate + Octadecanoyl-ACP (n-C18:0ACP) | cytosol | - | - | -
Fatty acid biosynthesis (n-C18:1) | 2 H+ + Malonyl-[acyl-carrier protein] + Nicotinamide adenine dinucleotide phosphate - reduced + Palmitoyl-ACP (n-C16:0ACP) → acyl carrier protein + CO2 + H2O + Nicotinamide adenine dinucleotide phosphate + cis-octadec-11-enoyl-[acyl-carrier protein] (n-C18:1) | cytosol | - | - | -
Fatty acid biosynthesis (n-C16:1) | 2 H+ + Malonyl-[acyl-carrier protein] + Myristoyl-ACP (n-C14:0ACP) + Nicotinamide adenine dinucleotide phosphate - reduced → acyl carrier protein + CO2 + H2O + cis-hexadec-9-enoyl-[acyl-carrier protein] (n-C16:1) + Nicotinamide adenine dinucleotide phosphate | cytosol | - | - | -
B-ketoacyl synthetase (octadecanoate) | Acetyl-CoA + 23 H+ + 8 Malonyl-CoA + 16 Nicotinamide adenine dinucleotide phosphate - reduced → 8 CO2 + 9 Coenzyme A + 7 H2O + 16 Nicotinamide adenine dinucleotide phosphate + octadecanoate (n-C18:0) | cytosol | 2.3.1.41 | - | -
B-ketoacyl synthetase (n-C18:1) | Acetyl-CoA + 22 H+ + 8 Malonyl-CoA + 15 Nicotinamide adenine dinucleotide phosphate - reduced → 8 CO2 + 9 Coenzyme A + 7 H2O + 15 Nicotinamide adenine dinucleotide phosphate + octadecenoate (n-C18:1) | cytosol | - | - | -
B-ketoacyl synthetase (n-C16:1) | Acetyl-CoA + 19 H+ + 7 Malonyl-CoA + 13 Nicotinamide adenine dinucleotide phosphate - reduced → 7 CO2 + 8 Coenzyme A + 6 H2O + Hexadecenoate (n-C16:1) + 13 Nicotinamide adenine dinucleotide phosphate | cytosol | - | - | -

Subsystem: Fatty acid synthesis